iEcun (maureencarey/paradigm): Glycine and Serine Metabolism
Organism: an organism or community that the file does not name
5 reactions.
The model file names no subsystems; reactions are grouped by the subsystem or pathway that their identifiers have in BiGG, VMH, KEGG or MetaCyc, so a group may be only a fragment of its pathway.

reaction | equation | compartment | EC | gene rule | PMID
Glycine hydroxymethyltransferase, reversible | L-Serine + 5,6,7,8-Tetrahydrofolate -> Glycine + H2O + 5,10-Methylenetetrahydrofolate | cytoplasm | 2.1.2.1 | - | -
Glycine C-acetyltransferase | Acetyl-CoA + Glycine -> L-2-Amino-3-oxobutanoate + CoA | cytoplasm | 2.3.1.37, 2.3.1.29 | - | -
Homoserine dehydrogenase  NADH   irreversible | L-Aspartate 4-semialdehyde + H+ + NADH -> L-Homoserine + NAD+ | cytoplasm | 1.1.1.3 | - | -
Phosphoglycerate dehydrogenase | 3-Phospho-D-glycerate + NAD+ -> 3-Phosphohydroxypyruvate + H+ + NADH | cytoplasm | 1.1.1.95 | - | -
Phosphoserine transaminase | 3-Phosphohydroxypyruvate + L-Glutamate -> 2-Oxoglutarate + O-Phospho-L-serine | cytoplasm | 2.6.1.52 | - | -